One subsystem of m9-EX_pyr_e:5.0-EX_ura_e:6.67Context_Model (extrevaro/e-merlin), a genome-scale metabolic model of Escherichia coli str. K-12 substr. MG1655: 76 reactions and 50 genes.
The model file names no subsystems; reactions are grouped by the subsystem or pathway that their identifiers have in BiGG, VMH, KEGG or MetaCyc, so a group may be only a fragment of its pathway.

- 2',3'-Cyclic UMP + H2O -> 3 UMP C9H11N2O9P + H+ in the periplasm. 2',3'-cyclic-nucleotide phosphodiesterase (UMP) (periplasm) (EC 3.1.4.16), encoded by cpdB [b4213].
- 3 UMP C9H11N2O9P + H2O -> Phosphate + Uridine in the periplasm. 3'-nucleotidase (UMP) (periplasm) (EC 3.1.3.6), encoded by cpdB [b4213].
- 2',3'-Cyclic CMP + H2O -> 3 CMP C9H12N3O8P + H+ in the periplasm. 2',3'-cyclic-nucleotide phosphodiesterase (CMP) (periplasm) (EC 3.1.4.16), encoded by cpdB [b4213].
- 3 CMP C9H12N3O8P + H2O -> Cytidine + Phosphate in the periplasm. 3'-nucleotidase (CMP) (periplasm) (EC 3.1.3.6), encoded by cpdB [b4213].
- 2',3'-Cyclic AMP + H2O -> 3 AMP C10H12N5O7P + H+ in the periplasm. 2',3'-cyclic-nucleotide phosphodiesterase (AMP) (periplasm) (EC 3.1.4.16), encoded by cpdB [b4213].
- 3 AMP C10H12N5O7P + H2O -> Adenosine + Phosphate in the periplasm. 3'-nucleotidase (AMP) (periplasm) (EC 3.1.3.6), encoded by cpdB [b4213].
- 2',3'-Cyclic GMP + H2O -> Guanosine 3 phosphate C10H12N5O8P + H+ in the periplasm. 2',3'-cyclic-nucleotide phosphodiesterase (GMP) (periplasm) (EC 3.1.4.16), encoded by cpdB [b4213].
- Guanosine 3 phosphate C10H12N5O8P + H2O -> Guanosine + Phosphate in the periplasm. 3'-nucleotidase (GMP) (periplasm) (EC 3.1.3.6), encoded by cpdB [b4213].
- 3-Aminoacrylate + H+ + H2O -> Malonate semialdehyde + Ammonium in the cytosol. 3-aminoacrylate hydrolase (EC 3.5.1.-), encoded by rutD [b1009].
- AMP C10H12N5O7P + ATP C10H12N5O13P3 <-> 2 ADP C10H12N5O10P2 in the cytosol. Adenylate kinase (EC 2.7.4.3), encoded by adk [b0474].
- Adenosine + ATP C10H12N5O13P3 -> ADP C10H12N5O10P2 + AMP C10H12N5O7P + H+ in the cytosol. Adenosine kinase (EC 2.7.1.20, 2.7.1.74), encoded by adk [b0474].
- Cytidine + H+ + H2O -> Ammonium + Uridine in the cytosol. Cytidine deaminase (EC 3.5.4.5), encoded by cdd [b2143].
- Phosphate + Uridine <-> Uracil + Alpha-D-Ribose 1-phosphate in the cytosol. Pyrimidine-nucleoside phosphorylase (uracil) (EC 2.4.2.2, 2.4.2.3), encoded by udp [b3831].
- Adenosine + Phosphate <-> Adenine + Alpha-D-Ribose 1-phosphate in the cytosol. Purine-nucleoside phosphorylase (Adenosine) (EC 2.4.2.1), encoded by deoD [b4384].
- Adenine + H+ + H2O -> Hypoxanthine + Ammonium in the cytosol. Adenine deaminase (EC 3.5.4.2), encoded by adeD [b3665].
- H2O + Hypoxanthine + Nicotinamide adenine dinucleotide -> H+ + Nicotinamide adenine dinucleotide - reduced + Xanthine in the cytosol. Hypoxanthine dehydrogenase (EC 1.17.1.4), encoded by xdhA [b2866] and xdhB [b2867] and xdhC [b2868].
- Phosphate + Xanthosine <-> Alpha-D-Ribose 1-phosphate + Xanthine in the cytosol. Purine-nucleoside phosphorylase (Xanthosine) (EC 2.4.2.-, 2.4.2.1), encoded by xapA [b2407].
- Guanosine + Phosphate <-> Guanine + Alpha-D-Ribose 1-phosphate in the cytosol. Purine-nucleoside phosphorylase (Guanosine) (EC 2.4.2.1, 2.4.2.15), encoded by xapA [b2407] or deoD [b4384].
- Guanine + 5-Phospho-alpha-D-ribose 1-diphosphate -> GMP C10H12N5O8P + Diphosphate in the cytosol. Guanine phosphoribosyltransferase (EC 2.4.2.22, 2.4.2.7, 2.4.2.8), encoded by hpt [b0125] or gpt [b0238].
- ATP C10H12N5O13P3 + GMP C10H12N5O8P <-> ADP C10H12N5O10P2 + GDP C10H12N5O11P2 in the cytosol. Guanylate kinase (GMP:ATP) (EC 2.7.4.8), encoded by gmk [b3648].
- Deoxyguanosine + Phosphate <-> 2-Deoxy-D-ribose 1-phosphate + Guanine in the cytosol. Purine-nucleoside phosphorylase (Deoxyguanosine) (EC 2.4.2.1, 2.4.2.4), encoded by xapA [b2407] or deoD [b4384].
- Deoxyinosine + Phosphate <-> 2-Deoxy-D-ribose 1-phosphate + Hypoxanthine in the cytosol. Purine-nucleoside phosphorylase (Deoxyinosine) (EC 2.4.2.1, 2.4.2.4), encoded by xapA [b2407] or deoD [b4384].
- Hypoxanthine + 5-Phospho-alpha-D-ribose 1-diphosphate -> IMP C10H11N4O8P + Diphosphate in the cytosol. Hypoxanthine phosphoribosyltransferase (Hypoxanthine) (EC 2.4.2.8), encoded by hpt [b0125] or gpt [b0238].
- Phosphate + Inosine <-> Hypoxanthine + Alpha-D-Ribose 1-phosphate in the cytosol. Purine-nucleoside phosphorylase (Inosine) (EC 2.4.2.1, 2.4.2.15), encoded by xapA [b2407] or deoD [b4384].
- 5-Phospho-alpha-D-ribose 1-diphosphate + Xanthine -> Diphosphate + Xanthosine 5'-phosphate in the cytosol. Xanthine phosphoribosyltransferase (EC 2.4.2.22, 2.4.2.8), encoded by gpt [b0238].
- Adenine + 5-Phospho-alpha-D-ribose 1-diphosphate -> AMP C10H12N5O7P + Diphosphate in the cytosol. Adenine phosphoribosyltransferase (EC 2.4.2.7, 2.4.2.8), encoded by apt [b0469].
- 5,6-dihydrouracil + Nicotinamide adenine dinucleotide <-> H+ + Nicotinamide adenine dinucleotide - reduced + Uracil in the cytosol. Dihydrouracil dehydrogenase (NAD) (EC 1.3.1.1), encoded by preT [b2146] and preA [b2147].
- GTP C10H12N5O14P3 + Uridine -> GDP C10H12N5O11P2 + H+ + UMP C9H11N2O9P in the cytosol. Uridine kinase (GTP:Uridine) (EC 2.7.1.48), encoded by udk [b2066].
- ATP C10H12N5O13P3 + UMP C9H11N2O9P <-> ADP C10H12N5O10P2 + UDP C9H11N2O12P2 in the cytosol. UMP kinase (EC 2.7.4.14, 2.7.4.22, 2.7.4.4), encoded by pyrH [b0171] or cmk [b0910].
- ATP C10H12N5O13P3 + UDP C9H11N2O12P2 <-> ADP C10H12N5O10P2 + UTP C9H11N2O15P3 in the cytosol. Nucleoside-diphosphate kinase (ATP:UDP) (EC 2.7.4.6), encoded by adk [b0474] or ndk [b2518].
- Glutaredoxin (reduced) + UDP C9H11N2O12P2 -> DUDP C9H11N2O11P2 + Glutaredoxin (oxidized) + H2O in the cytosol. Ribonucleoside-diphosphate reductase (UDP) (glutaredoxin), encoded by (grxA [b0849] and nrdE [b2675] and nrdF [b2676]) or (grxB [b1064] and nrdE [b2675] and nrdF [b2676]) or (grxD [b1654] and nrdE [b2675] and nrdF [b2676]) or (nrdE [b2675] and nrdF [b2676] and grxC [b3610]).
- ATP C10H12N5O13P3 + DUDP C9H11N2O11P2 <-> ADP C10H12N5O10P2 + DUTP C9H11N2O14P3 in the cytosol. Nucleoside-diphosphate kinase (ATP:dUDP) (EC 2.7.4.6), encoded by adk [b0474] or ndk [b2518].
- DUTP C9H11N2O14P3 + H2O -> DUMP C9H11N2O8P + H+ + Diphosphate in the cytosol. DUTP diphosphatase (EC 3.6.1.-, 3.6.1.23, 3.6.1.9), encoded by nudI [b2251] or dut [b3640].
- DUMP C9H11N2O8P + 5,10-Methylenetetrahydrofolate -> 7,8-Dihydrofolate + DTMP C10H13N2O8P in the cytosol. Thymidylate synthase (EC 2.1.1.45), encoded by thyA [b2827].
- ATP C10H12N5O13P3 + DTMP C10H13N2O8P <-> ADP C10H12N5O10P2 + DTDP C10H13N2O11P2 in the cytosol. DTMP kinase (EC 2.7.4.12, 2.7.4.13, 2.7.4.9), encoded by tmk [b1098].
- ATP C10H12N5O13P3 + DTDP C10H13N2O11P2 <-> ADP C10H12N5O10P2 + DTTP C10H13N2O14P3 in the cytosol. Nucleoside-diphosphate kinase (ATP:dTDP) (EC 2.7.4.6), encoded by adk [b0474] or ndk [b2518].
- Cytidine + GTP C10H12N5O14P3 -> GDP C10H12N5O11P2 + CMP C9H12N3O8P + H+ in the cytosol. Cytidine kinase (GTP) (EC 2.7.1.213, 2.7.1.48), encoded by udk [b2066].
- ATP C10H12N5O13P3 + CMP C9H12N3O8P <-> ADP C10H12N5O10P2 + CDP C9H12N3O11P2 in the cytosol. Cytidylate kinase (CMP) (EC 2.7.4.14, 2.7.4.25), encoded by cmk [b0910].
- ATP C10H12N5O13P3 + CDP C9H12N3O11P2 <-> ADP C10H12N5O10P2 + CTP C9H12N3O14P3 in the cytosol. Nucleoside-diphosphate kinase (ATP:CDP) (EC 2.7.4.6), encoded by adk [b0474] or ndk [b2518].
- CTP C9H12N3O14P3 + H2O -> CDP C9H12N3O11P2 + H+ + Phosphate in the cytosol. Nucleoside-triphosphatase (CTP) (EC 3.6.1.15, 3.6.1.5), encoded by rsgA [b4161].
- CDP C9H12N3O11P2 + Glutaredoxin (reduced) -> DCDP C9H12N3O10P2 + Glutaredoxin (oxidized) + H2O in the cytosol. Ribonucleoside-diphosphate reductase (CDP) (glutaredoxin), encoded by (grxA [b0849] and nrdE [b2675] and nrdF [b2676]) or (grxB [b1064] and nrdE [b2675] and nrdF [b2676]) or (grxD [b1654] and nrdE [b2675] and nrdF [b2676]) or (nrdE [b2675] and nrdF [b2676] and grxC [b3610]).
- ATP C10H12N5O13P3 + DCMP C9H12N3O7P <-> ADP C10H12N5O10P2 + DCDP C9H12N3O10P2 in the cytosol. Cytidylate kinase (dCMP) (EC 2.7.4.13, 2.7.4.14, 2.7.4.25), encoded by cmk [b0910].
- ATP C10H12N5O13P3 + DCDP C9H12N3O10P2 <-> ADP C10H12N5O10P2 + DCTP C9H12N3O13P3 in the cytosol. Nucleoside-diphosphate kinase (ATP:dCDP) (EC 2.7.4.6), encoded by adk [b0474] or ndk [b2518].
- DCTP C9H12N3O13P3 + H+ + H2O -> DUTP C9H11N2O14P3 + Ammonium in the cytosol. DCTP deaminase (EC 3.5.4.13), encoded by dcd [b2065].
- DCTP C9H12N3O13P3 + H2O -> DCMP C9H12N3O7P + H+ + Diphosphate in the cytosol. Nucleoside triphosphate pyrophosphorylase (dctp) (EC 3.6.1.12, 3.6.1.65, 3.6.1.9), encoded by nudG [b1759] or nudI [b2251] or mazG [b2781].
- DCMP C9H12N3O7P + H2O -> Deoxycytidine + Phosphate in the cytosol. 5'-nucleotidase (dCMP) (EC 3.1.3.5, 3.1.3.89), encoded by yfbR [b2291] or umpG [b2744].
- Deoxycytidine + H+ + H2O -> Deoxyuridine + Ammonium in the cytosol. Deoxycytidine deaminase (EC 3.5.4.5), encoded by cdd [b2143].
- ATP C10H12N5O13P3 + Deoxyuridine -> ADP C10H12N5O10P2 + DUMP C9H11N2O8P + H+ in the cytosol. Deoxyuridine kinase (ATP:Deoxyuridine) (EC 2.7.1.145, 2.7.1.21), encoded by tdk [b1238].
- CTP C9H12N3O14P3 + H2O -> CMP C9H12N3O8P + H+ + Diphosphate in the cytosol. Nucleoside triphosphate pyrophosphorylase (ctp) (EC 3.6.1.65, 3.6.1.8, 3.6.1.9), encoded by nudG [b1759] or mazG [b2781].
- H2O + Inosine -> Hypoxanthine + D-Ribose in the cytosol. Inosine hydrolase (EC 3.2.2.1, 3.2.2.2, 3.2.2.8), encoded by rihC [b0030].
- ATP C10H12N5O13P3 + Inosine -> ADP C10H12N5O10P2 + H+ + IMP C10H11N4O8P in the cytosol. Insosine kinase (EC 2.7.1.73), encoded by gsk [b0477].
- ATP C10H12N5O13P3 + H+ + Nicotinate D-ribonucleotide <-> Deamino-NAD+ + Diphosphate in the cytosol. Nicotinate-nucleotide adenylyltransferase (EC 2.7.7.1, 2.7.7.18), encoded by nadD [b0639].
- ATP C10H12N5O13P3 + GDP C10H12N5O11P2 <-> ADP C10H12N5O10P2 + GTP C10H12N5O14P3 in the cytosol. Nucleoside-diphosphate kinase (ATP:GDP) (EC 2.7.4.6), encoded by adk [b0474] or ndk [b2518].
- H2O + Xanthosine 5'-phosphate -> Phosphate + Xanthosine in the periplasm. 5'-nucleotidase (XMP) (EC 3.1.3.5), encoded by ushA [b0480] or aphA [b4055].
- H2O + IMP C10H11N4O8P -> Inosine + Phosphate in the periplasm. 5'-nucleotidase (IMP) (EC 3.1.3.5, 3.1.3.99), encoded by ushA [b0480] or aphA [b4055].
- DIMP C10H12N4O7P + H2O -> Deoxyinosine + Phosphate in the periplasm. 5'-nucleotidase (dIMP) (periplasm), encoded by ushA [b0480] or aphA [b4055].
- DUMP C9H11N2O8P + H2O -> Deoxyuridine + Phosphate in the periplasm. 5'-nucleotidase (dUMP) (EC 3.1.3.5, 3.1.3.89), encoded by ushA [b0480] or aphA [b4055].
- H2O + UMP C9H11N2O9P -> Phosphate + Uridine in the periplasm. 5'-nucleotidase (UMP) (EC 3.1.3.5), encoded by ushA [b0480] or aphA [b4055].
- DCMP C9H12N3O7P + H2O -> Deoxycytidine + Phosphate in the periplasm. 5'-nucleotidase (dCMP) (EC 3.1.3.5, 3.1.3.89), encoded by ushA [b0480] or aphA [b4055].
- CMP C9H12N3O8P + H2O -> Cytidine + Phosphate in the periplasm. 5'-nucleotidase (CMP) (EC 3.1.3.5, 3.1.3.91), encoded by ushA [b0480] or aphA [b4055].
- GMP C10H12N5O8P + H2O -> Guanosine + Phosphate in the periplasm. 5'-nucleotidase (GMP) (EC 3.1.3.5), encoded by ushA [b0480] or aphA [b4055].
- H2O + ITP C10H11N4O14P3 -> H+ + IDP C10H11N4O11P2 + Phosphate in the cytosol. Nucleoside-triphosphatase (ITP) (EC 3.6.1, 3.6.1.5), encoded by rsgA [b4161] or yjjX [b4394].
- DTMP C10H13N2O8P + H2O -> Thymidine C10H14N2O5 + Phosphate in the periplasm. 5'-nucleotidase (dTMP) (EC 3.1.3.35, 3.1.3.5, 3.1.3.89), encoded by ushA [b0480] or aphA [b4055].
- DAMP C10H12N5O6P + H2O -> Deoxyadenosine + Phosphate in the periplasm. 5'-nucleotidase (dAMP) (EC 3.1.3.5, 3.1.3.89), encoded by ushA [b0480] or aphA [b4055].
- GTP C10H12N5O14P3 + H2O -> GDP C10H12N5O11P2 + H+ + Phosphate in the cytosol. Nucleoside-triphosphatase (GTP) (EC 3.6.1.15, 3.6.1.5, 3.6.5.1), encoded by rsgA [b4161].
- AMP C10H12N5O7P + H2O -> Adenosine + Phosphate in the periplasm. 5'-nucleotidase (AMP) (EC 3.1.3.5), encoded by ushA [b0480] or aphA [b4055].
- DGMP C10H12N5O7P + H2O -> Deoxyguanosine + Phosphate in the periplasm. 5'-nucleotidase (dGMP) (EC 3.1.3.5, 3.1.3.89), encoded by ushA [b0480] or aphA [b4055].
- GTP C10H12N5O14P3 + H2O -> Guanosine + Inorganic triphosphate in the cytosol. Nucleoside triphosphate tripolyhydrolase, encoded by dgt [b0160].
- ATP C10H12N5O13P3 + Thymidine C10H14N2O5 -> ADP C10H12N5O10P2 + DTMP C10H13N2O8P + H+ in the cytosol. Thymidine kinase (ATP:thymidine) (EC 2.7.1.145, 2.7.1.21), encoded by tdk [b1238].
- H2O + Xanthosine -> Xanthine + D-Ribose in the cytosol. Xanthosine hydrolase (EC 3.2.2.1), encoded by rihC [b0030].
- ADP C10H12N5O10P2 + Glutaredoxin (reduced) -> DADP C10H12N5O9P2 + Glutaredoxin (oxidized) + H2O in the cytosol. Ribonucleoside-diphosphate reductase (ADP) (glutaredoxin), encoded by (grxA [b0849] and nrdE [b2675] and nrdF [b2676]) or (grxB [b1064] and nrdE [b2675] and nrdF [b2676]) or (grxD [b1654] and nrdE [b2675] and nrdF [b2676]) or (nrdE [b2675] and nrdF [b2676] and grxC [b3610]).
- ATP C10H12N5O13P3 + DADP C10H12N5O9P2 <-> ADP C10H12N5O10P2 + DATP C10H12N5O12P3 in the cytosol. Nucleoside-diphosphate kinase (ATP:dADP) (EC 2.7.4.6), encoded by adk [b0474] or ndk [b2518].
- GDP C10H12N5O11P2 + Glutaredoxin (reduced) -> DGDP C10H12N5O10P2 + Glutaredoxin (oxidized) + H2O in the cytosol. Ribonucleoside-diphosphate reductase (GDP) (glutaredoxin), encoded by (grxA [b0849] and nrdE [b2675] and nrdF [b2676]) or (grxB [b1064] and nrdE [b2675] and nrdF [b2676]) or (grxD [b1654] and nrdE [b2675] and nrdF [b2676]) or (nrdE [b2675] and nrdF [b2676] and grxC [b3610]).
- ATP C10H12N5O13P3 + DGDP C10H12N5O10P2 <-> ADP C10H12N5O10P2 + DGTP C10H12N5O13P3 in the cytosol. Nucleoside-diphosphate kinase (ATP:dGDP) (EC 2.7.4.6), encoded by adk [b0474] or ndk [b2518].
- DGTP C10H12N5O13P3 + H2O -> Deoxyguanosine + Inorganic triphosphate in the cytosol. Nucleoside triphosphate tripolyhydrolase (EC 3.1.5.1), encoded by dgt [b0160].
- ATP C10H12N5O13P3 + 2 Flavodoxin reduced + 2 H+ -> 2 Flavodoxin semi oxidized + DATP C10H12N5O12P3 + H2O in the cytosol. Ribonucleoside-triphosphate reductase (ATP) (flavodoxin), encoded by (fldA [b0684] and nrdD [b4238]) or (fldB [b2895] and nrdD [b4238]) or (fldA [b0684] and fpr [b3924] and nrdG [b4237] and nrdD [b4238]) or (fldB [b2895] and fpr [b3924] and nrdG [b4237] and nrdD [b4238]).

Genes: cpdB, rutD, adeD, adk, apt, cdd, udk, cmk, dcd, tmk, preT, preA, tdk, nudI, dut, gmk, hpt, gpt, xdhA, xdhB, xdhC, rihC, gsk, ndk, nadD, ushA, aphA, yfbR, umpG, rsgA, yjjX, nudG, mazG, dgt, udp, deoD, xapA, thyA, pyrH, grxA, nrdE, nrdF, grxB, grxD, grxC, fldA, nrdD, fldB, fpr, nrdG

Subsystem: Nucleotide Salvage Pathway